Luo2022 - iLJ1162-genome-scale metabolic network Shewanella oneidensis MR-1 (matthew169169/aivc): Aminobenzoate degradation
Organism: Shewanella oneidensis MR-1
5 reactions and 5 genes.
The model file names no subsystems; reactions are grouped by the subsystem or pathway that their identifiers have in BiGG, VMH, KEGG or MetaCyc, so a group may be only a fragment of its pathway.

- H+ + 4-Hydroxybenzoate -> CO2 + Phenol in the cytosol. 4 hydroxybenzoate carboxy lyase phenol forming (EC 4.1.1.61), encoded by G_SO_0590.
- H2O + 4-Nitrophenyl phosphate -> Phosphate + PNP in the cytosol. 4-Nitrophenyl phosphate phosphohydrolase (EC 3.1.3.1, 3.1.3.2, 3.1.3.41), encoded by G_SO_0830.
- H2O + 4-Nitrophenyl phosphate -> Phosphate + PNP in the cytosol. 4-Nitrophenyl phosphate phosphohydrolase (EC 3.1.3.1, 3.1.3.2, 3.1.3.41), encoded by G_SO_2281.
- H2O + 4-Nitrophenyl phosphate -> Phosphate + PNP in the cytosol. 4-Nitrophenyl phosphate phosphohydrolase (EC 3.1.3.1, 3.1.3.2, 3.1.3.41), encoded by G_SO_0806.
- H2O + Benzamide -> NH3 + Benzoate in the cytosol. Acylamide aminohydrolase (EC 3.5.1.4), encoded by G_SO_4092.

Genes: G_SO_0590, G_SO_0830, G_SO_2281, G_SO_0806, G_SO_4092